ROS detoxification in Brachybacterium paraconglomeratum LC44
Subsystem of AGORA 1.03 Brachybacterium paraconglomeratum LC44, a genome-scale metabolic model of Brachybacterium paraconglomeratum LC44. It holds 3 reactions and 5 genes.

1. Superoxide Dismutase, EC 1.15.1.1
   2 proton + 2 superoxide => Hydrogen peroxide + O2  (cytosol)
   Genes: g.23654.CDS.2726 or g.23654.CDS.121

2. hydrogen peroxide reductase (thioredoxin), EC 1.11.1.15, 1.11.1.16
   Hydrogen peroxide + Reduced thioredoxin => 2 Water + Oxidized thioredoxin  (cytosol)
   Genes: g.23654.CDS.2941

3. Hydrogen-Peroxide:Hydrogen-Peroxide Oxidoreductase Ec:1.11.1.6
   2 Hydrogen peroxide => 2 Water + O2  (cytosol)
   Genes: (g.23654.CDS.1330 or g.23654.CDS.3249) or (g.23654.CDS.1330 or g.23654.CDS.3249)